Path2Models BMID000000142088: Cysteine and methionine metabolism
Organism: Chlamydia trachomatis L2b/LST
5 reactions and 6 genes.
The model assigns no subsystems; reactions are grouped by the KEGG pathway of their KEGG reaction, so a group may be only a fragment of its pathway. Arrows are two-way because the pipeline did not curate directions.

1. ATP:L-aspartate 4-phosphotransferase, EC 2.7.2.4
   ATP + L-aspartate(1-) <-> 4-phosphonato-L-aspartic acid(2-) + ADP  (intracellular)
   Genes: L2BLST_00375 or MetaCyc_GJU4_383_MONOMER or MetaCyc_GJU4_713_MONOMER
   KEGG R00480

2. L-Aspartate-4-semialdehyde:NADP+ oxidoreductase (phosphorylating), EC 1.2.1.11
   H(+) + 4-phosphonato-L-aspartic acid(2-) + NADPH <-> L-aspartate 4-semialdehyde + NADP(+) + phosphate  (intracellular)
   Genes: L2BLST_00376 or MetaCyc_GJU4_384_MONOMER
   KEGG R02291

3. L-homoserine:NADP+ oxidoreductase, EC 1.1.1.3
   H(+) + L-aspartate 4-semialdehyde + NADPH <-> L-homoserine zwitterion + NADP(+)  (intracellular)
   Genes: MetaCyc_GJU4_383_MONOMER
   KEGG R01775

4. 5-Methyltetrahydrofolate:L-homocysteine S-methyltransferase, EC 2.1.1.13, 2.1.1.14
   L-methionine zwitterion + (6S)-5,6,7,8-tetrahydrofolate <-> homocysteine zwitterion + 5-methyltetrahydrofolate(2-)  (intracellular)
   KEGG R00946

5. L-cysteate:2-oxoglutarate aminotransferase, EC 2.6.1.1
   2-oxoglutarate + L-cysteate(1-) <-> 3-sulfonatopyruvate(2-) + L-glutamate  (intracellular)
   Genes: MetaCyc_GJU4_672_MONOMER
   KEGG R02433

Genes: L2BLST_00375, MetaCyc_GJU4_383_MONOMER, MetaCyc_GJU4_713_MONOMER, L2BLST_00376, MetaCyc_GJU4_384_MONOMER, MetaCyc_GJU4_672_MONOMER